bin_145 (David-Lee86/min-com-choc): tetrahydrofolate biosynthesis
Organism: an organism or community that the file does not name
3 reactions and 4 genes.

1. 5,6,7,8-Tetrahydrofolate:NADP+ oxidoreductase (DIHYDROFOLATEREDUCT-RXN)
   a 7,8-dihydrofolate + NADPH + H+ => a tetrahydrofolate + NADP+  (cytosol)
   Genes: bin_145_contig25_110055_110333_-

2. 2-Amino-4-hydroxy-6-hydroxymethyl-7,8-dihydropteridine- (H2PTEROATESYNTH-RXN)
   (7,8-dihydropterin-6-yl)methyl diphosphate + 4-aminobenzoate => 7,8-dihydropteroate + diphosphate  (cytosol)

3. 7,8-dihydropteroate:L-glutamate ligase (ADP-forming) (DIHYDROFOLATESYNTH-RXN)
   L-glutamate + 7,8-dihydropteroate + ATP => H+ + 7,8-dihydrofolate monoglutamate + phosphate + ADP  (cytosol)
   Genes: (bin_145_contig11_31436_31906_+) or (bin_145_contig11_31903_32040_+) or (bin_145_contig11_30740_31408_+)